Triacylglycerol Degradation TG(20:1(11Z)/18:3(9Z,12Z,15Z)/18:2(9Z,12Z)) (SMP0013693, PW014557)

Organism: Arabidopsis thaliana
Category: Metabolite Pathway / Metabolic

Description:
In higher plants, the primary seed storage reserve is triacylglycerol rather than carbohydrates. Thus, triacylglycerol degradation is an important pathway from which plants obtain energy for growth. First, triacylglycerol lipase, an enzyme localized to the oil body (storage vacuole) membrane, catalyzes the conversion of a triglyceride into a 1,2-diglyceride. Second, the predicted enzyme diglyceride lipase (coloured orange in the image) is theorized to catalyze the conversion of a 1,2-diglyceride iinto a 2-acylglycerol. Third, a 2-acylglycerol is spontaneously converted into a 1-monoglyceride. Fourth, acylhydrolase catalyzes the conversion of a 1-monoglyceride into glycerol. Fifth, glycerol kinase catalyzes the conversion of glycerol into glycerol 3-phosphate. Sixth, glycerol-3-phosphate dehydrogenase (coloured dark green in the image), localized to the mitochondrial inner membrane, catalyzes the conversion of glycerol 3-phosphate into glycerone phosphate.

Proteins:
glycerol kinase (NHO1, Q9M8L4); acylhydrolase (DSEL, O49523); glycerol 3-phosphate transporter (?, Z0Z000); glycerol-3-phosphate dehydrogenase (SDP6, Q9SS48); diglyceride lipase (?, Z0Z000); triacylglycerol lipase (SDP1, Q9LZA6)

Metabolites:
11Z-Eicosenoic acid; Adenosine diphosphate; Adenosine triphosphate; Alpha-Linolenic acid; DG(20:1(11Z)/18:3(9Z,12Z,15Z)/0:0); Glycerol; Glycerol 3-phosphate; Glycerone phosphate; Hydrogen Ion; Linoleic acid; MG(0:0/18:3(9Z,12Z,15Z)/0:0); MG(18:3(9Z,12Z,15Z)/0:0/0:0); TG(20:1(11Z)/18:3(9Z,12Z,15Z)/18:2(9Z,12Z)); Water; an electron-transfer quinone; electron-transfer quinol

Reactions:
1. Water + TG(20:1(11Z)/18:3(9Z,12Z,15Z)/18:2(9Z,12Z)) => Linoleic acid + Hydrogen Ion + DG(20:1(11Z)/18:3(9Z,12Z,15Z)/0:0); enzyme: triacylglycerol lipase (SDP1); EC 3.1.1.3
2. Water + DG(20:1(11Z)/18:3(9Z,12Z,15Z)/0:0) => MG(0:0/18:3(9Z,12Z,15Z)/0:0) + Hydrogen Ion + 11Z-Eicosenoic acid; enzyme: diglyceride lipase (?); EC 3.1.1.34/3.1.1.79
3. MG(0:0/18:3(9Z,12Z,15Z)/0:0) => MG(18:3(9Z,12Z,15Z)/0:0/0:0); spontaneous
4. Water + MG(18:3(9Z,12Z,15Z)/0:0/0:0) => Glycerol + Alpha-Linolenic acid + Hydrogen Ion; enzyme: acylhydrolase (DSEL); EC 3.1.1.23
5. Glycerol + Adenosine triphosphate <=> Adenosine diphosphate + Hydrogen Ion + Glycerol 3-phosphate; enzyme: glycerol kinase (NHO1); EC 2.7.1.30
6. Transport: Glycerol 3-phosphate [Cytosol] => Glycerol 3-phosphate [Mitochondrial Inner Membrane]; transporter: glycerol 3-phosphate transporter (?)
7. Glycerol 3-phosphate + an electron-transfer quinone => Glycerone phosphate + electron-transfer quinol; enzyme: glycerol-3-phosphate dehydrogenase (SDP6); EC 1.1.5.3

Linked pathways:
diacylglycerol and triacylglycerol biosynthesis via TG(20:1(11Z)/18:3(9Z,12Z,15Z)/18:2(9Z,12Z))

References:
PMID 22303259, PMID 21477884, PMID 14756771, PMID 12586344, PMID 11130712, PMID 27862469, PMID 11130713